L-isoleucine biosynthesis IV in Bacteroides ovatus
Subsystem of Generated by homology with MetaCyc database (JunGeng/Microbiota-D3), a genome-scale metabolic model of Bacteroides ovatus. It holds 4 reactions and 4 genes.

1. branched-chain-amino-acid aminotransferase;isoleucine transaminase;L-isoleucine:2-oxoglutarate aminotransferase (BRANCHED-CHAINAMINOTRANSFERILEU-RXN), EC 2.6.1.42
   2-oxoglutarate + L-isoleucine ⇌ (S)-3-methyl-2-oxopentanoate + L-glutamate  (system)
   Genes: Bovatus_RS05490

2. (S)-2-aceto-2-hydroxybutanoate synthase;acetohydroxybutanoate synthase;pyruvate:2-oxobutanoate acetaldehydetransferase (decarboxylating) (ACETOOHBUTSYN-RXN), EC 2.2.1.6
   2-oxobutanoate + H+ + pyruvate → (S)-2-aceto-2-hydroxybutanoate + CO2  (system)
   Genes: ilvB

3. 2-aceto-2-hydroxy-butanoate:NADP+ oxidoreductase (isomerizing);2-aceto-2-hydroxy-butanoate isomeroreductase (RXN-16062), EC 1.1.1.383
   (S)-2-aceto-2-hydroxybutanoate + NADH-P-OR-NOP + H+ → (R)-2,3-dihydroxy-3-methylpentanoate + NAD(P)+  (system)
   Genes: ilvC

4. 2,3-dihydroxy-3-methylvalerate hydro-lyase;(R)-2,3-dihydroxy-3-methylpentanoate dehydratase;dihydroxy-acid dehydratase (DIHYDROXYMETVALDEHYDRAT-RXN), EC 4.2.1.9
   (R)-2,3-dihydroxy-3-methylpentanoate → (S)-3-methyl-2-oxopentanoate + H2O  (system)
   Genes: ilvD

Genes: ilvC, ilvD, Bovatus_RS05490, ilvB